Pathway: One carbon pool by folate - Escherichia coli KO11FL
KEGG pathway ekf00670
Organism: Escherichia coli KO11FL (Prokaryotes > Bacteria > Enterobacteria > Escherichia)
Projected from a reference pathway through KEGG orthologs, so not all of it need apply to this organism.
Class: Metabolism > Metabolism of cofactors and vitamins

C1-unit interconversion, prokaryotes (module M00140, partly present)
1) Tetrahydrofolate <=> 5,10-Methylenetetrahydrofolate. 5,10-Methylenetetrahydrofolate + Glycine + H2O <=> Tetrahydrofolate + L-Serine (R00945, EC 2.1.2.1). Catalysed by glycine hydroxymethyltransferase: glyA (KO11_10065).
2) 5,10-Methylenetetrahydrofolate <=> 5,10-Methenyltetrahydrofolate. 5,10-Methylenetetrahydrofolate + NADP+ <=> 5,10-Methenyltetrahydrofolate + NADPH (R01220, EC 1.5.1.5). Catalysed by methylenetetrahydrofolate dehydrogenase (NADP+) / methenyltetrahydrofolate cyclohydrolase: folD (KO11_20945).
3) 5,10-Methenyltetrahydrofolate <=> 10-Formyltetrahydrofolate. 5,10-Methenyltetrahydrofolate + H2O <=> 10-Formyltetrahydrofolate + H+ (R01655, EC 3.5.4.9). Catalysed by methylenetetrahydrofolate dehydrogenase (NADP+) / methenyltetrahydrofolate cyclohydrolase: folD.
4) 10-Formyltetrahydrofolate <=> Tetrahydrofolate. Reaction R00943. No gene is listed for this step.

Further reactions
5-Methyltetrahydrofolate <=> Tetrahydrofolate. 5-Methyltetrahydrofolate + L-Homocysteine <=> Tetrahydrofolate + L-Methionine (R00946, EC 2.1.1.13). Catalysed by 5-methyltetrahydrofolate--homocysteine methyltransferase: metH (KO11_02300).
Tetrahydrofolate <=> 5,10-Methylenetetrahydrofolate. [Protein]-S8-aminomethyldihydrolipoyllysine + Tetrahydrofolate <=> Dihydrolipoylprotein + 5,10-Methylenetetrahydrofolate + Ammonia (R04125, EC 2.1.2.10). Catalysed by glycine cleavage system T protein (aminomethyltransferase): gcvT (KO11_08240).
5,10-Methylenetetrahydrofolate <=> Dihydrofolate. dUMP + 5,10-Methylenetetrahydrofolate <=> Dihydrofolate + dTMP (R02101, EC 2.1.1.45). Catalysed by thymidylate synthase: thyA (KO11_08670).
Dihydrofolate <=> Tetrahydrofolate. Tetrahydrofolate + NAD+ <=> Dihydrofolate + NADH + H+ (R00936, EC 1.5.1.3). Catalysed by dihydrofolate reductase: folA (KO11_00240); dihydromonapterin reductase / dihydrofolate reductase: folM (KO11_14725).
Dihydrofolate <=> Tetrahydrofolate. Tetrahydrofolate + NADP+ <=> Dihydrofolate + NADPH + H+ (R00939, EC 1.5.1.3). Catalysed by dihydrofolate reductase: folA; dihydromonapterin reductase / dihydrofolate reductase: folM.
5,10-Methylenetetrahydrofolate => 5-Methyltetrahydrofolate. 5-Methyltetrahydrofolate + NAD+ <=> 5,10-Methylenetetrahydrofolate + NADH + H+ (R07168, EC 1.5.1.54). Catalysed by methylenetetrahydrofolate reductase (NADH): metF (KO11_02620).
5,10-Methenyltetrahydrofolate => Folinic acid. Folinic acid <=> 5,10-Methenyltetrahydrofolate + H2O (R02300, EC 2.1.2.10). Catalysed by glycine cleavage system T protein (aminomethyltransferase): gcvT.
Folinic acid => 5,10-Methenyltetrahydrofolate. ATP + Folinic acid + H+ <=> ADP + Orthophosphate + 5,10-Methenyltetrahydrofolate (R02301, EC 6.3.3.2). Catalysed by 5-formyltetrahydrofolate cyclo-ligase: ygfA (KO11_08210).
5,10-Methenyltetrahydrofolate => Tetrahydrofolate. 5'-Phosphoribosylglycinamide + 5,10-Methenyltetrahydrofolate + H2O <=> 5'-Phosphoribosyl-N-formylglycinamide + Tetrahydrofolate (R04326, EC 2.1.2.2). Catalysed by phosphoribosylglycinamide formyltransferase 1: purN (KO11_10335).
10-Formyltetrahydrofolate => Tetrahydrofolate. 10-Formyltetrahydrofolate + H2O <=> Formate + Tetrahydrofolate (R00944, EC 3.5.1.10). Catalysed by formyltetrahydrofolate deformylase: purU (KO11_16655).
10-Formyltetrahydrofolate => Tetrahydrofolate. L-Methionyl-tRNA + 10-Formyltetrahydrofolate <=> Tetrahydrofolate + N-Formylmethionyl-tRNA (R03940, EC 2.1.2.9). Catalysed by methionyl-tRNA formyltransferase: fmt (KO11_06295).
10-Formyltetrahydrofolate <=> Tetrahydrofolate. 10-Formyltetrahydrofolate + 5'-Phosphoribosylglycinamide <=> Tetrahydrofolate + 5'-Phosphoribosyl-N-formylglycinamide (R04325, EC 2.1.2.2). Catalysed by phosphoribosylglycinamide formyltransferase 1: purN.
10-Formyltetrahydrofolate <=> Tetrahydrofolate. 10-Formyltetrahydrofolate + 1-(5'-Phosphoribosyl)-5-amino-4-imidazolecarboxamide <=> Tetrahydrofolate + 1-(5'-Phosphoribosyl)-5-formamido-4-imidazolecarboxamide (R04560, EC 2.1.2.3). Catalysed by phosphoribosylaminoimidazolecarboxamide formyltransferase / IMP cyclohydrolase: purH (KO11_02340).
Folate => Tetrahydrofolate. Tetrahydrofolate + 2 NAD+ <=> Folate + 2 NADH + 2 H+ (R00937, EC 1.5.1.3). Catalysed by dihydrofolate reductase: folA.
Folate => Tetrahydrofolate. Tetrahydrofolate + 2 NADP+ <=> Folate + 2 NADPH + 2 H+ (R00940, EC 1.5.1.3). Catalysed by dihydrofolate reductase: folA.
Folate <=> Dihydrofolate. Dihydrofolate + NAD+ <=> Folate + NADH + H+ (R02235, EC 1.5.1.3). Catalysed by dihydrofolate reductase: folA.
Folate <=> Dihydrofolate. Dihydrofolate + NADP+ <=> Folate + NADPH + H+ (R02236, EC 1.5.1.3). Catalysed by dihydrofolate reductase: folA.

Modules complete in this genome
Tetrahydrofolate biosynthesis, GTP => THF (M00126)
Betaine biosynthesis, choline => betaine (M00555)
Glycine cleavage system (M00621)
